61648.5 (emmamglass/ProbioticsAndWomensHealth): Exchange and demand reactions
Organism: Kluyvera intermedia
44 reactions.

Boundary reactions, extracellular, both ways: Cl-; L-Valine; BIOT; Sulfate; Co2+; Mg; L-Methionine; Na+; L-Phenylalanine; L-Tyrosine; Tetrathionate; Thyminose; PAN; Fe2+; L-Tryptophan; Pyridoxol; L-Proline; Ca2+; Riboflavin; Folate; K+; Thiamin; Phosphate; Mn2+; L-Leucine; H+; Sulfite; methymenaquinol 7; H2O; L-Alanine; L-Arginine; L-Asparagine; L-Aspartate; L-Cysteine; L-Glutamine; L-Glutamate; Glycine; L-Histidine; L-Isoleucine; L-Lysine; L-Serine; L-Threonine; D-Glucose.

Boundary reactions, cytosol, leaves the system: Biomass.